blankName (saracardoso/Metabolic_Models): Drug metabolism (part 4 of 4)
Organism: Homo sapiens
572 reactions and 55 genes.

423. CRVSM24itr (MAR12941)
   cerivastatin-M24 [endoplasmic reticulum] → cerivastatin-M24 [cytosol] Closed in the default model.

424. efflux of cerivastatin-M24 into bile (MAR12547)
   ATP [cytosol] + H2O [cytosol] + cerivastatin-M24 [cytosol] → ADP [cytosol] + H+ [cytosol] + Pi [cytosol] + cerivastatin-M24 [extracellular]
   Genes: ABCG2 Closed in the default model.

425. exit of cerivastatin-M24 into hepatic vein (MAR12548)
   cerivastatin-M24 [cytosol] → cerivastatin-M24 [extracellular]
   Evidence: PMID 10976657 Closed in the default model.

426. exit of cerivastatin-M1 into hepatic vein (MAR12534)
   cerivastatin-M1 [cytosol] → cerivastatin-M1 [extracellular]
   Evidence: PMID 10976657 Closed in the default model.

427. demethylation of cerivastatin-M23 to M24 in hepatocytes (MAR12535), EC 1.14.14.1, 1.14.13.-
   2 H+ + NADPH + O2 + SAH + cerivastatin-M23 → H2O2 + NADP+ + SAM + cerivastatin-M24  (endoplasmic reticulum)
   Genes: CYP2C8 or CYP3A4
   Evidence: PMID 10976657, 12433802, 9172950, 10976657, 20739906, 9804052, 11129127 Closed in the default model.

428. cerivastatin uptake by hepatocytes by active transport (MAR12536)
   ATP [cytosol] + H2O [cytosol] + cerivastatin [extracellular] → ADP [cytosol] + H+ [cytosol] + Pi [cytosol] + cerivastatin [cytosol]
   Evidence: PMID 10976657 Closed in the default model.

429. efflux of cerivastatin by P-gp or BCRP from the enterocytes into lumen (MAR12537), EC 3.6.3.44
   ATP [cytosol] + H2O [cytosol] + cerivastatin [cytosol] → ADP [cytosol] + H+ [cytosol] + Pi [cytosol] + cerivastatin [extracellular]
   Genes: ABCB1 or ABCG2
   Evidence: PMID 20103563 Closed in the default model.

430. cerivastatin uptake by enterocytes (MAR12550)
   cerivastatin [extracellular] → cerivastatin [cytosol]
   Evidence: PMID 10976657 Closed in the default model.

431. CRVSitr (MAR12939)
   cerivastatin [cytosol] → cerivastatin [endoplasmic reticulum] Closed in the default model.

432. demethylation of cerivastatin to M1 in hepatocytes (MAR12539), EC 1.14.14.1, 1.14.13.-
   2 H+ + NADPH + O2 + SAH + cerivastatin → H2O2 + NADP+ + SAM + cerivastatin-M1  (endoplasmic reticulum)
   Genes: CYP2C8 or CYP3A4
   Evidence: PMID 12433802, 9172950, 10976657, 20739906, 9804052, 11129127 Closed in the default model.

433. glucuronidation of cerivastatin-M1 (MAR12557), EC 2.4.1.17
   UDP-glucuronate + cerivastatin-M1 → H+ + UDP + cerivastatin-M1-glucuronide  (endoplasmic reticulum)
   Genes: UGT1A1 or UGT1A3
   Evidence: PMID 9172950, 11950779, 15801541

434. beta-glucuronidase of cerivastatin-M1-glucuronide to M1 form (MAR12540), EC 3.2.1.31
   H2O + cerivastatin-M1-glucuronide → glucuronate + cerivastatin-M1  (endoplasmic reticulum)
   Genes: GUSB
   Evidence: PMID 9172950, 11950779, 15801541

435. spontaneous conversion of glucuronide to cerivastatin-M22 in hepatocytes (MAR12542)
   SAM + cerivastatin-M1-glucuronide → glucuronate + H+ + SAH + cerivastatin-M22  (endoplasmic reticulum)
   Evidence: PMID 9172950, 11950779, 15801541 Closed in the default model.

436. CRVSM22itr (MAR12940)
   cerivastatin-M22 [endoplasmic reticulum] → cerivastatin-M22 [cytosol] Closed in the default model.

437. de-lactonization of cerivastatin-M22 to cerivastatin-M1 in hepatocytes (MAR12538)
   H+ + H2O + SAH + cerivastatin-M22 → SAM + cerivastatin-M1  (cytosol)
   Evidence: PMID 9172950, 11950779, 15801541 Closed in the default model.

438. efflux of cerivastatin-M1 into bile (MAR12541)
   ATP [cytosol] + H2O [cytosol] + cerivastatin-M1 [cytosol] → ADP [cytosol] + H+ [cytosol] + Pi [cytosol] + cerivastatin-M1 [extracellular]
   Genes: ABCG2 Closed in the default model.

439. hydroxylation of cerivastatin to M23 in hepatocytes (MAR12543), EC 1.14.14.1
   H+ + NADPH + O2 + cerivastatin → H2O + NADP+ + cerivastatin-M23  (endoplasmic reticulum)
   Genes: CYP2C8
   Evidence: PMID 12433802, 9172950, 10976657, 20739906, 9804052, 11129127 Closed in the default model.

440. glucuronidation of cerivastatin-M23 (MAR12558), EC 2.4.1.17
   UDP-glucuronate + cerivastatin-M23 → H+ + UDP + cerivastatin-M23-glucuronide  (endoplasmic reticulum)
   Genes: UGT1A1 or UGT1A3
   Evidence: PMID 9172950, 11950779, 15801541

441. beta-glucuronidase of cerivastatin-M23-glucuronide to M23 form (MAR12544), EC 3.2.1.31
   H2O + cerivastatin-M23-glucuronide → glucuronate + cerivastatin-M23  (endoplasmic reticulum)
   Genes: GUSB
   Evidence: PMID 9172950, 11950779, 15801541

442. spontaneous conversion of glucuronide to cerivastatin-M31 in hepatocytes (MAR12549)
   SAM + cerivastatin-M23-glucuronide → glucuronate + H+ + SAH + cerivastatin-M31  (endoplasmic reticulum)
   Evidence: PMID 9172950, 11950779, 15801541 Closed in the default model.

443. cerivastatin uptake by hepatocytes (MAR12551)
   HCO3- [cytosol] + cerivastatin [extracellular] → HCO3- [extracellular] + cerivastatin [cytosol]
   Genes: SLCO1B1 Closed in the default model.

444. uptake of cyclosporine by the enterocytes (MAR12555)
   cyclosporine [extracellular] ⇌ cyclosporine [cytosol]
   Evidence: PMID 1540489

445. efflux of cyclosporine by P-gp from the enterocytes into lumen (MAR12556), EC 3.6.3.44
   ATP [cytosol] + H2O [cytosol] + cyclosporine [cytosol] → ADP [cytosol] + H+ [cytosol] + Pi [cytosol] + cyclosporine [extracellular]
   Genes: ABCB1
   Evidence: PMID 20103563

446. CSAitr (MAR12943)
   cyclosporine [cytosol] → cyclosporine [endoplasmic reticulum] Closed in the default model.

447. formation of deoxy-fluvastatin-dinor (MAR12562), EC 1.3.3.6, 4.2.1.17, 1.1.1.35, 2.3.1.16
   CoA + H2O + NAD+ + fluvastatin → acetyl-CoA + H+ + H2O2 + NADH + deoxy-fluvastatin-dinor  (peroxisome)
   Genes: ACAA1 or EHHADH or HSD17B4 or ACOX1
   Evidence: PMID 9804052, 8104114 Closed in the default model.

448. oxidation of fluvastatin to N-desisopropyl-fluvastatin in hepatocytes (MAR12564), EC 1.14.13.-
   4 H+ + NADPH + O2 + 3 SAH + fluvastatin → H2O2 + NADP+ + 3 SAM + N-desisopropyl-fluvastatin  (endoplasmic reticulum)
   Genes: CYP2C9
   Evidence: PMID 10064574, 11368292, 8104114, 9804052 Closed in the default model.

449. excretion of dehydro-gliclazide into bile (MAR12566)
   ATP [cytosol] + H2O [cytosol] + dehydro-gliclazide [cytosol] → ADP [cytosol] + H+ [cytosol] + Pi [cytosol] + dehydro-gliclazide [extracellular]
   Evidence: PMID 1794262 Closed in the default model.

450. dehydrogenation of gliclazide to dehydro-gliclazide in hepatocytes (MAR12567)
   NADP+ + Gliclazide → H+ + NADPH + dehydro-gliclazide  (cytosol)
   Evidence: PMID 8825191 Closed in the default model.

451. excretion of dehydro-gliclazide into hepatic vein (MAR12568)
   dehydro-gliclazide [cytosol] → dehydro-gliclazide [extracellular]
   Evidence: PMID 8825191 Closed in the default model.

452. oxidation of pravastatin to desacyl pravastatin in hepatocytes (MAR12569), EC 1.14.13.-
   6 H+ + NADPH + 5 SAH + pravastatin → 2 H2O + NADP+ + 5 SAM + desacyl dehydro-pravastatin  (endoplasmic reticulum)
   Genes: CYP3A4
   Evidence: PMID 9929499, 1680649, 9804052, 11192474

453. DSPVSitr (MAR12946)
   desacyl dehydro-pravastatin [endoplasmic reticulum] ⇌ desacyl dehydro-pravastatin [cytosol]

454. efflux of desacyl dehydro-pravastatin into bile (MAR12570)
   ATP [cytosol] + H2O [cytosol] + desacyl dehydro-pravastatin [cytosol] → ADP [cytosol] + H+ [cytosol] + Pi [cytosol] + desacyl dehydro-pravastatin [extracellular]
   Genes: ABCC2 or ABCB11 or ABCG2
   Evidence: PMID 16714062, 17177112 Closed in the default model.

455. exit of desacyl dehydro-pravastatin into hepatic vein (MAR12571)
   desacyl dehydro-pravastatin [cytosol] ⇌ desacyl dehydro-pravastatin [extracellular]
   Evidence: PMID 1680649, 11192473, 9804052, 16714062, 18563955

456. formation of epoxy derivative of tacrolimus in hepatocytes (MAR12572)
   3 H+ + O2 + 3 SAH + Tacrolimus → 3 SAM + 31-O-Desmethyl,19-Hydroxy,37, 39-Epoxy-tacrolimus  (endoplasmic reticulum)
   Evidence: PMID 12190331, 7536652, 17965516, 16501005 Closed in the default model.

457. glucuronidation of fluvastatin (MAR12720)
   UDP-glucuronate + fluvastatin → H+ + UDP + fluvstatin-glucuronide  (endoplasmic reticulum)
   Evidence: PMID 15801541, 11950779, 8104114 Closed in the default model.

458. spontaneous conversion of glucuronide to trans-lactone-fluvastatin in hepatocytes (MAR12857)
   fluvstatin-glucuronide → glucuronate + trans-lactone-fluvastatin  (endoplasmic reticulum)
   Evidence: PMID 15801541, 11950779, 8104114 Closed in the default model.

459. hydrolysis of lactone to fluvastatin in hepatocytes (MAR12724)
   H2O + trans-lactone-fluvastatin → fluvastatin  (endoplasmic reticulum)
   Evidence: PMID 15801541, 11950779, 8104114 Closed in the default model.

460. TLACFVSitr (MAR12984)
   trans-lactone-fluvastatin [endoplasmic reticulum] → trans-lactone-fluvastatin [cytosol] Closed in the default model.

461. exit of trans-lactone-fluvastatin into hepatic vein for excretion in urine (MAR12858)
   trans-lactone-fluvastatin [cytosol] → trans-lactone-fluvastatin [extracellular]
   Evidence: PMID 8104114, 11368292 Closed in the default model.

462. efflux of fluvastatin into bile for excretion into faeces (MAR12725)
   ATP [cytosol] + H2O [cytosol] + fluvastatin [cytosol] → ADP [cytosol] + H+ [cytosol] + Pi [cytosol] + fluvastatin [extracellular] Closed in the default model.

463. uptake of fluvastatin by enterocytes (MAR12727)
   HCO3- [cytosol] + fluvastatin [extracellular] → HCO3- [extracellular] + fluvastatin [cytosol]
   Genes: SLCO2B1 Closed in the default model.

464. efflux of fluvastatin from enterocytes into portal blood (MAR12726)
   fluvastatin [cytosol] → fluvastatin [extracellular]
   Evidence: PMID 11368292 Closed in the default model.

465. threo isomer formation of fluvastatin (MAR12854)
   fluvastatin → threo-isomer of fluvastain  (cytosol)
   Evidence: PMID 8104114 Closed in the default model.

466. exit of threo-isomer of fluvastain into hepatic vein for excretion in urine (MAR12855)
   threo-isomer of fluvastain [cytosol] → threo-isomer of fluvastain [extracellular]
   Evidence: PMID 8104114, 11368292 Closed in the default model.

467. FVSitx (MAR12948)
   fluvastatin [cytosol] → fluvastatin [peroxisome] Closed in the default model.

468. FVSCOAhc (MAR12994)
   ATP + CoA + fluvastatin → AMP + PPi + fluvastatin-CoA form  (cytosol) Closed in the default model.

469. FVSCOAitx (MAR12949)
   fluvastatin-CoA form [cytosol] → fluvastatin-CoA form [peroxisome] Closed in the default model.

470. beta oxidation (4 cycles) & CYP oxidation of fluvastatin-CoA to des-isoproylpropionic-acid-fluvastatin-CoA in hepatocytes (MAR12808), EC 1.3.3.6, 4.2.1.17, 1.1.1.35, 2.3.1.16, 1.14.13.-
   4 CoA + 2 H2O + 4 NAD+ + NADPH + 2 O2 + fluvastatin-CoA form → 4 acetyl-CoA + 3 H+ + 2 H2O2 + 4 NADH + NADP+ + des-isoproylpropionic-acid-fluvastatin-CoA  (peroxisome)
   Genes: ACAA1 or EHHADH or HSD17B4 or CYP2C9 or ACOX1
   Evidence: PMID 9804052, 8104114 Closed in the default model.

471. PROFVSCOAitx (MAR12973)
   des-isoproylpropionic-acid-fluvastatin-CoA [peroxisome] → des-isoproylpropionic-acid-fluvastatin-CoA [cytosol] Closed in the default model.

472. thioesterase/ hydrolase for release of des-isoproylpropionic-acid-fluvastatin in hepatocytes (MAR12809)
   H2O + 2 SAM + des-isoproylpropionic-acid-fluvastatin-CoA → CoA + 2 H+ + 2 SAH + des-isoproylpropionic-acid-fluvastatin  (cytosol)
   Evidence: PMID 9804052, 8104114 Closed in the default model.

473. exit of des-isoproylpropionic-acid-fluvastatin into hepatic vein (MAR12810)
   des-isoproylpropionic-acid-fluvastatin [cytosol] → des-isoproylpropionic-acid-fluvastatin [extracellular]
   Evidence: PMID 8104114, 11368292 Closed in the default model.

474. FVSitr (MAR13023)
   fluvastatin [cytosol] → fluvastatin [endoplasmic reticulum] Closed in the default model.

475. excretion of gliclazide into bile (MAR12730)
   ATP [cytosol] + H2O [cytosol] + Gliclazide [cytosol] → ADP [cytosol] + H+ [cytosol] + Pi [cytosol] + Gliclazide [extracellular]
   Evidence: PMID 1794262 Closed in the default model.

476. uptake of gliclazide into enterocytes (MAR12731)
   Gliclazide [extracellular] → Gliclazide [cytosol]
   Evidence: PMID 18844675, 1794262 Closed in the default model.

477. GLZitr (MAR12953)
   Gliclazide [cytosol] → Gliclazide [endoplasmic reticulum] Closed in the default model.

478. oxidation of gliclazide to methyl-hydroxy-gliclazide in hepatocytes (MAR12790), EC 1.14.13.-, 1.14.14.1
   H+ + NADPH + O2 + Gliclazide → H2O + NADP+ + Methyl-hydroxy-gliclazide  (endoplasmic reticulum)
   Genes: CYP2C18 or CYP2C9 or CYP2C19
   Evidence: PMID 18204476, 1794262, 17517049, 8825191, 3984386 Closed in the default model.

479. MHGLZitr (MAR13017)
   Methyl-hydroxy-gliclazide [endoplasmic reticulum] → Methyl-hydroxy-gliclazide [cytosol] Closed in the default model.

480. excretion of Methyl-hydroxy-gliclazide into bile (MAR12789)
   ATP [cytosol] + H2O [cytosol] + Methyl-hydroxy-gliclazide [cytosol] → ADP [cytosol] + H+ [cytosol] + Pi [cytosol] + Methyl-hydroxy-gliclazide [extracellular]
   Evidence: PMID 1794262 Closed in the default model.

481. excretion of Methyl-hydroxy-gliclazide into hepatic vein (MAR12791)
   Methyl-hydroxy-gliclazide [cytosol] → Methyl-hydroxy-gliclazide [extracellular]
   Evidence: PMID 8825191 Closed in the default model.

482. oxidation of losartan to active metabolite EXP3174 (M6) in hepatocytes (MAR12756), EC 1.14.13.-
   O2 + Losartan → H+ + H2O + Losartan-E3174/ losartan-M6  (endoplasmic reticulum)
   Genes: CYP2C9 or CYP3A4
   Evidence: PMID 16029066, 7736913, 1352222, 8529329, 7736926, 11408373 Closed in the default model.

483. glucuronidation of losartan-M6 to losartan-M4 in hepatocytes (MAR12765)
   UDP-glucuronate + Losartan-E3174/ losartan-M6 → UDP + Losartan-M4 (glucuronide derivative)  (endoplasmic reticulum)
   Evidence: PMID 16029066, 1352222, 18378273 Closed in the default model.

484. LST4EXPitr (MAR13016)
   Losartan-E3174/ losartan-M6 [endoplasmic reticulum] → Losartan-E3174/ losartan-M6 [cytosol] Closed in the default model.

485. uptake of Losartan-E3174 into hepatocytes (MAR12757)
   chloride [cytosol] + Losartan-E3174/ losartan-M6 [extracellular] → chloride [extracellular] + Losartan-E3174/ losartan-M6 [cytosol]
   Evidence: PMID 12024214 Closed in the default model.

486. uptake of losartan via antiport into enterocytes (MAR12772)
   chloride [cytosol] + Losartan [extracellular] ⇌ chloride [extracellular] + Losartan [cytosol]
   Evidence: PMID 12024214

487. efflux of Torasemide-M1 into hepatic vein (MAR12859)
   chloride [extracellular] + Torasemide-M1 [cytosol] → chloride [cytosol] + Torasemide-M1 [extracellular]
   Evidence: PMID 9474471 Closed in the default model.

488. uptake of Losartan-N2-glucuronide / Losartan-M7 into hepatocytes (MAR12771)
   chloride [cytosol] + Losartan-N2-glucuronide / Losartan-M7 [extracellular] → chloride [extracellular] + Losartan-N2-glucuronide / Losartan-M7 [cytosol]
   Evidence: PMID 12024214 Closed in the default model.

489. efflux of Torasemide-M3 into hepatic vein (MAR12861)
   chloride [extracellular] + Torasemide-M3 [cytosol] → chloride [cytosol] + Torasemide-M3 [extracellular]
   Evidence: PMID 9474471 Closed in the default model.

490. efflux of Torasemide-M5 into hepatic vein (MAR12863)
   chloride [extracellular] + Torasemide-M5 [cytosol] → chloride [cytosol] + Torasemide-M5 [extracellular]
   Evidence: PMID 9474471 Closed in the default model.

491. efflux of Torasemide into hepatic vein (MAR12866)
   chloride [extracellular] + Torasemide [cytosol] → chloride [cytosol] + Torasemide [extracellular]
   Evidence: PMID 9474471 Closed in the default model.

492. uptake of torasemide into enterocytes via antiport (MAR12865)
   HCO3- [cytosol] + Torasemide [extracellular] → HCO3- [extracellular] + Torasemide [cytosol] Closed in the default model.

493. TMDitr (MAR12986)
   Torasemide [cytosol] → Torasemide [endoplasmic reticulum] Closed in the default model.

494. tolyl methylhydroxylation of torasemide in hepatocytes (MAR12860), EC 1.14.13.-
   H+ + NADPH + O2 + Torasemide → H2O + NADP+ + Torasemide-M1  (endoplasmic reticulum)
   Genes: CYP2C9
   Evidence: PMID 7891318, 9474471, 15592327, 16969365, 19442083 Closed in the default model.

495. oxidation of torasemide-M1 to M5 in hepatocytes (MAR12864), EC 1.14.13.-
   O2 + Torasemide-M1 → H+ + H2O + Torasemide-M5  (endoplasmic reticulum)
   Genes: CYP2C9
   Evidence: PMID 7891318, 9474471, 15592327, 16969365, 19442083 Closed in the default model.

496. TMDM1itr (MAR12987)
   Torasemide-M1 [endoplasmic reticulum] → Torasemide-M1 [cytosol] Closed in the default model.

497. hydroxylation of torasemide to torasemide-M3 in hepatocytes (MAR12862)
   H+ + NADPH + O2 + Torasemide → H2O + NADP+ + Torasemide-M3  (endoplasmic reticulum)
   Evidence: PMID 7891318, 9474471, 15592327, 16969365, 19442083 Closed in the default model.

498. uptake of torasemide into hepatocytes via OAT1 (MAR12867)
   AKG [cytosol] + Na+ [extracellular] + Torasemide [extracellular] → AKG [extracellular] + Na+ [cytosol] + Torasemide [cytosol]
   Genes: SLC22A6
   Evidence: PMID 15039295, 16934049, 15592327, 10919840 Closed in the default model.

499. uptake of torasemide into enterocytes via diffusion (MAR12868)
   Torasemide [extracellular] → Torasemide [cytosol] Closed in the default model.

500. efflux of losartan by P-gp from the enterocytes into lumen (MAR12760), EC 3.6.3.44
   ATP [cytosol] + H2O [cytosol] + Losartan [cytosol] → ADP [cytosol] + H+ [cytosol] + Pi [cytosol] + Losartan [extracellular]
   Genes: ABCB1
   Evidence: PMID 20103563

501. uptake of losartan via diffusion into enterocytes (MAR12773)
   Losartan [extracellular] → Losartan [cytosol]
   Evidence: PMID 10725273, 18824524 Closed in the default model.

502. LSTNitr (MAR12959)
   Losartan [cytosol] → Losartan [endoplasmic reticulum] Closed in the default model.

503. formation of losartan-N1-glucuronide in hepatocytes (MAR12758), EC 2.4.1.17
   UDP-glucuronate + Losartan → UDP + Losartan-N1-glucuronide  (endoplasmic reticulum)
   Genes: UGT1A10
   Evidence: PMID 18378273 Closed in the default model.

504. oxidation of losartan to Losartan-M1 in hepatocytes (MAR12761), EC 1.14.13.-
   H+ + NADPH + O2 + Losartan → H2O + NADP+ + Losartan-M1  (endoplasmic reticulum)
   Genes: CYP2C9 or CYP3A4
   Evidence: PMID 16029066, 1352222, 18378273 Closed in the default model.

505. oxidation of losartan to Losartan-M2 in hepatocytes (MAR12763), EC 1.14.13.-
   H+ + NADPH + O2 + Losartan → H2O + NADP+ + Losartan-M2  (endoplasmic reticulum)
   Genes: CYP2C9 or CYP3A4
   Evidence: PMID 16029066, 1352222, 18378273 Closed in the default model.

506. oxidation of losartan to Losartan-M5 in hepatocytes (MAR12767), EC 1.14.13.-
   H+ + NADPH + O2 + Losartan → H2O + NADP+ + Losartan-M5  (endoplasmic reticulum)
   Genes: CYP2C9 or CYP3A4
   Evidence: PMID 16029066, 1352222, 18378273 Closed in the default model.

507. glucuronidation of losartan to losartan-M7/Losartan-N2-glucuronide in hepatocytes (MAR12770), EC 2.4.1.17
   UDP-glucuronate + Losartan → UDP + Losartan-N2-glucuronide / Losartan-M7  (endoplasmic reticulum)
   Genes: UGT2B7 or UGT2B17 or UGT1A9 or UGT1A1 or UGT1A8 or UGT1A10 or UGT1A3 or UGT1A7 or UGT1A4
   Evidence: PMID 16029066, 1352222, 18378273 Closed in the default model.

508. LSTNM7itr (MAR12964)
   Losartan-N2-glucuronide / Losartan-M7 [endoplasmic reticulum] → Losartan-N2-glucuronide / Losartan-M7 [cytosol] Closed in the default model.

509. reconversion of open acid form to lactone form of lovastatin (MAR12774)
   ATP + lovastatin-hydroxyacid form → AMP + PPi + lovastatin lactone form  (cytosol)
   Evidence: PMID 11560866, 7905377, 11950779 Closed in the default model.

510. conversion of pro-durg lovastatin to active hydroxyacid form in hepatocytes (MAR12775), EC 3.1.1.2
   H2O + lovastatin lactone form → H+ + lovastatin-hydroxyacid form  (cytosol)
   Genes: PON3
   Evidence: PMID 9929499, 15772423, 1929403

511. efflux of lovastatin acid by P-gp from the enterocytes into lumen (MAR12776), EC 3.6.3.44
   ATP [cytosol] + H2O [cytosol] + lovastatin-hydroxyacid form [cytosol] → ADP [cytosol] + H+ [cytosol] + Pi [cytosol] + lovastatin-hydroxyacid form [extracellular]
   Genes: ABCB1
   Evidence: PMID 20103563

512. LVSTACIDitr (MAR12967)
   lovastatin-hydroxyacid form [cytosol] → lovastatin-hydroxyacid form [endoplasmic reticulum] Closed in the default model.

513. hydroxylation of lovastatin-hydroxyacid form to 6-beta-hydroxy-lovastatin-acid form (MAR12777), EC 1.14.13.-, 1.14.14.1
   H+ + NADPH + O2 + lovastatin-hydroxyacid form → H2O + NADP+ + 6'-beta-hydroxy-lovastatin-acid form  (endoplasmic reticulum)
   Genes: CYP3A5 or CYP2C8 or CYP3A4
   Evidence: PMID 15998357 Closed in the default model.

514. 6HLVSTACIDitr (MAR12916)
   6'-beta-hydroxy-lovastatin-acid form [endoplasmic reticulum] → 6'-beta-hydroxy-lovastatin-acid form [cytosol] Closed in the default model.

515. hydroxylation of lovastatin-hydroxyacid form to 6-beta-hydroxy-lovastatin-acid form (MAR12778), EC 1.14.13.-, 1.14.14.1
   H+ + NADPH + O2 + lovastatin-hydroxyacid form → 2 H2O + NADP+ + 6'-exomethylene-lovastatin-acid form  (endoplasmic reticulum)
   Genes: CYP3A5 or CYP2C8 or CYP3A4
   Evidence: PMID 15998357 Closed in the default model.

516. 6MELVACIDitr (MAR12919)
   6'-exomethylene-lovastatin-acid form [endoplasmic reticulum] → 6'-exomethylene-lovastatin-acid form [cytosol] Closed in the default model.

517. efflux of lovastatin lactone by P-gp from the enterocytes into lumen (MAR12782), EC 3.6.3.44
   ATP [cytosol] + H2O [cytosol] + lovastatin lactone form [cytosol] → ADP [cytosol] + H+ [cytosol] + Pi [cytosol] + lovastatin lactone form [extracellular]
   Genes: ABCB1
   Evidence: PMID 20103563

518. uptake of lovastatin by enterocytes (MAR12783)
   lovastatin lactone form [extracellular] ⇌ lovastatin lactone form [cytosol]
   Evidence: PMID 16714062

519. LVSTitr (MAR12965)
   lovastatin lactone form [cytosol] → lovastatin lactone form [endoplasmic reticulum] Closed in the default model.

520. oxidation of lovastatin to 3-hydroxy-lovastatin in hepatocytes (MAR12779), EC 1.14.13.-, 1.14.14.1
   H+ + NADPH + O2 + lovastatin lactone form → H2O + NADP+ + 3''-hydroxy-lovastatin lactone form  (endoplasmic reticulum)
   Genes: CYP3A5 or CYP2C8 or CYP3A4
   Evidence: PMID 1929403, 15998357, 11029845 Closed in the default model.

521. 3HLVSTitr (MAR12893)
   3''-hydroxy-lovastatin lactone form [endoplasmic reticulum] → 3''-hydroxy-lovastatin lactone form [cytosol] Closed in the default model.

522. oxidation of lovastatin to 6-beta-hydroxy-lovastatin in hepatocytes (MAR12780), EC 1.14.13.-, 1.14.14.1
   H+ + NADPH + O2 + lovastatin lactone form → H2O + NADP+ + 6'-beta-hydroxy-lovastatin lactone form  (endoplasmic reticulum)
   Genes: CYP3A5 or CYP2C8 or CYP3A4
   Evidence: PMID 1929403, 15998357, 11029845 Closed in the default model.

523. 6HLVSTitr (MAR12915)
   6'-beta-hydroxy-lovastatin lactone form [endoplasmic reticulum] → 6'-beta-hydroxy-lovastatin lactone form [cytosol] Closed in the default model.

524. oxidation of lovastatin to 6-exomethylene-lovastatin in hepatocytes (MAR12781), EC 1.14.13.-, 1.14.14.1
   H+ + NADPH + O2 + lovastatin lactone form → 2 H2O + NADP+ + 6'-exomethylene-lovastatin lactone form  (endoplasmic reticulum)
   Genes: CYP3A5 or CYP2C8 or CYP3A4
   Evidence: PMID 1929403, 15998357, 11029845 Closed in the default model.

525. 6MELVSTitr (MAR12920)
   6'-exomethylene-lovastatin lactone form [endoplasmic reticulum] → 6'-exomethylene-lovastatin lactone form [cytosol] Closed in the default model.

526. efflux of midazolam-glucuronide into hepatic vein (MAR12784)
   Midazolam-glucuronide [cytosol] → Midazolam-glucuronide [extracellular]
   Evidence: PMID 18256203, 7199324 Closed in the default model.

527. uptake of midazolam by enterocytes (MAR12785)
   Midazolam [extracellular] ⇌ Midazolam [cytosol]
   Evidence: PMID 17498391

528. efflux of midazolam by P-gp from the enterocytes into lumen (MAR12786), EC 3.6.3.44
   ATP [cytosol] + H2O [cytosol] + Midazolam [cytosol] → ADP [cytosol] + H+ [cytosol] + Pi [cytosol] + Midazolam [extracellular]
   Genes: ABCB1
   Evidence: PMID 12751631

529. MDZitr (MAR12968)
   Midazolam [cytosol] → Midazolam [endoplasmic reticulum] Closed in the default model.

530. MDZGLChr (MAR12995)
   UDP-glucuronate + Midazolam → UDP + Midazolam-glucuronide  (endoplasmic reticulum) Closed in the default model.

531. MDZGLCitr (MAR12969)
   Midazolam-glucuronide [endoplasmic reticulum] → Midazolam-glucuronide [cytosol] Closed in the default model.

532. efflux of pitavastatin by BCRP from the enterocytes into lumen (MAR12811)
   ATP [cytosol] + H2O [cytosol] + pitavastatin [cytosol] → ADP [cytosol] + H+ [cytosol] + Pi [cytosol] + pitavastatin [extracellular]
   Genes: ABCG2 Closed in the default model.

533. uptake of pitavastatin by enterocytes (MAR12820)
   HCO3- [cytosol] + pitavastatin [extracellular] → HCO3- [extracellular] + pitavastatin [cytosol]
   Genes: SLCO1A2 or SLCO2B1 Closed in the default model.

534. efflux of pitavastatin from enterocytes into portal blood (MAR12819)
   pitavastatin [cytosol] → pitavastatin [extracellular]
   Evidence: PMID 17721009, 17657716, 17086094 Closed in the default model.

535. PTVSTitr (MAR13021)
   pitavastatin [cytosol] → pitavastatin [endoplasmic reticulum] Closed in the default model.

536. glucuronidation of pitavastatin in hepatocytes (MAR12812), EC 2.4.1.17
   2 UDP-glucuronate + pitavastatin → 2 UDP + pitavastatin-glucuronide  (endoplasmic reticulum)
   Genes: UGT1A6 or UGT2B7 or UGT1A1 or UGT1A3 or UGT1A4
   Evidence: PMID 12519692, 15801541, 11950779 Closed in the default model.

537. spontaneous conversion of glucuronide to lactone form of pitavastatin in hepatocytes (MAR12813)
   pitavastatin-glucuronide → 2 glucuronate + pitavastatin-lactone  (endoplasmic reticulum)
   Evidence: PMID 12519692, 15801541, 11950779 Closed in the default model.

538. hydrolysis of latone to free acid form of pitavastatin in hepatocytes (MAR12818), EC 3.1.1.2
   2 H2O + pitavastatin-lactone → 2 H+ + pitavastatin  (endoplasmic reticulum)
   Genes: PON3
   Evidence: PMID 12519692, 15801541, 11950779 Closed in the default model.

539. oxidation of pitavastatin to pitavastatin-M13 in hepatocytes (MAR12815), EC 1.14.13.-, 1.14.14.1
   H+ + NADPH + 2 O2 + pitavastatin → H2O2 + NADP+ + pitavastatin-M13  (endoplasmic reticulum)
   Genes: CYP2C9 or CYP2C8
   Evidence: PMID 12519692, 10077432 Closed in the default model.

540. PTVSTM13itr (MAR12975)
   pitavastatin-M13 [endoplasmic reticulum] → pitavastatin-M13 [cytosol] Closed in the default model.

541. PTVSTM13te (MAR12976)
   pitavastatin-M13 [cytosol] → pitavastatin-M13 [extracellular] Closed in the default model.

542. oxidation of pitavastatin to pitavastatin-M3 in hepatocytes (MAR12817), EC 1.14.13.-
   O2 + pitavastatin → 2 H2O + pitavastatin-M3  (endoplasmic reticulum)
   Genes: CYP3A4
   Evidence: PMID 12519692, 10077432 Closed in the default model.

543. PTVSTLACitr (MAR12974)
   pitavastatin-lactone [endoplasmic reticulum] → pitavastatin-lactone [cytosol] Closed in the default model.

544. exit of pravastatin-lactone into hepatic vein (MAR12814)
   pitavastatin-lactone [cytosol] → pitavastatin-lactone [extracellular]
   Evidence: PMID 12519692, 22356292 Closed in the default model.

545. pravastatin efflux into lumen for excretion into feces (MAR12821)
   ATP [cytosol] + H2O [cytosol] + pravastatin [cytosol] → ADP [cytosol] + H+ [cytosol] + Pi [cytosol] + pravastatin [extracellular]
   Genes: ABCC2 or ABCG2
   Evidence: PMID 17177112 Closed in the default model.

546. uptake of pravastatin by enterocytes via proton coupled mechanism (MAR12825)
   H+ [extracellular] + pravastatin [extracellular] ⇌ H+ [cytosol] + pravastatin [cytosol]
   Evidence: PMID 11192473, 1680649, 11192473

547. pravastatin exit into portal blood (MAR12827)
   pravastatin [cytosol] → pravastatin [extracellular]
   Evidence: PMID 11192473 Closed in the default model.

548. uptake of pravastatin by enterocytes (MAR12826)
   HCO3- [cytosol] + pravastatin [extracellular] → HCO3- [extracellular] + pravastatin [cytosol]
   Genes: SLCO2B1
   Evidence: PMID 12724351 Closed in the default model.

549. PVSitr (MAR12979)
   pravastatin [cytosol] ⇌ pravastatin [endoplasmic reticulum]

550. glucuronidation of pravastatin in hepatocytes (MAR12822)
   UDP-glucuronate + pravastatin → H+ + UDP + pravastatin glucuronide  (endoplasmic reticulum)
   Evidence: PMID 1680649, 11950779 Closed in the default model.

551. PVSGLUCitr (MAR12980)
   pravastatin glucuronide [endoplasmic reticulum] → pravastatin glucuronide [cytosol] Closed in the default model.

552. efflux of pravastatin glucuronide into bile (MAR12823)
   ATP [cytosol] + H2O [cytosol] + pravastatin glucuronide [cytosol] → ADP [cytosol] + H+ [cytosol] + Pi [cytosol] + pravastatin glucuronide [extracellular]
   Genes: ABCC2 or ABCB11 or ABCG2
   Evidence: PMID 16714062, 17177112 Closed in the default model.

553. exit of pravastatin glucuronide into hepatic vein (MAR12824)
   pravastatin glucuronide [cytosol] → pravastatin glucuronide [extracellular]
   Evidence: PMID 1680649, 11192473, 9804052, 16714062, 18563955 Closed in the default model.

554. formation of triol metabolite of pravastatin in hepatocytes (MAR12869), EC 1.14.13.-
   2 H+ + 2 NADPH + 2 O2 + pravastatin → H2O2 + 2 NADP+ + triol metabolite of pravastatin  (endoplasmic reticulum)
   Genes: CYP3A4
   Evidence: PMID 9929499, 1680649, 9804052, 11192474 Closed in the default model.

555. TRIPVSitr (MAR13019)
   triol metabolite of pravastatin [endoplasmic reticulum] → triol metabolite of pravastatin [cytosol] Closed in the default model.

556. efflux of triol metabolite of pravastatin into bile (MAR12870)
   ATP [cytosol] + H2O [cytosol] + triol metabolite of pravastatin [cytosol] → ADP [cytosol] + H+ [cytosol] + Pi [cytosol] + triol metabolite of pravastatin [extracellular]
   Genes: ABCC2 or ABCB11 or ABCG2
   Evidence: PMID 16714062, 17177112 Closed in the default model.

557. exit of triol metabolite of pravastatin into hepatic vein (MAR12871)
   triol metabolite of pravastatin [cytosol] → triol metabolite of pravastatin [extracellular]
   Evidence: PMID 1680649, 11192473, 9804052, 16714062, 18563955 Closed in the default model.

558. efflux of simvastatin dihydroxy acid form into bile (MAR12838)
   ATP [cytosol] + H2O [cytosol] + simvastatin dihydroxy acid form [cytosol] → ADP [cytosol] + H+ [cytosol] + Pi [cytosol] + simvastatin dihydroxy acid form [extracellular]
   Genes: ABCB1

559. efflux of simvastatin dihydroxy acid form into hepatic vein (MAR12840)
   simvastatin dihydroxy acid form [cytosol] ⇌ simvastatin dihydroxy acid form [extracellular]
   Evidence: PMID 1971563

560. beta-glucuronidation of simvastatin-acyl-glucuronide to simvastatin dihydroxy acid form (MAR12839), EC 3.2.1.31
   H2O + simvastatin-acyl-glucuronide → glucuronate + H+ + simvastatin dihydroxy acid form  (endoplasmic reticulum)
   Genes: GUSB
   Evidence: PMID 11950779

561. glucuronidation of the open acid form of simvastatin (MAR12843), EC 2.4.1.17
   UDP-glucuronate + simvastatin dihydroxy acid form → UDP + simvastatin-acyl-glucuronide  (endoplasmic reticulum)
   Genes: UGT1A1 or UGT1A3
   Evidence: PMID 11950779

562. spontaneous conversion of glucuronide to lactone form of simvastatin (MAR12842)
   simvastatin-acyl-glucuronide → glucuronate + simvastatin lactone form  (endoplasmic reticulum)
   Evidence: PMID 11950779 Closed in the default model.

563. efflux of simvastatin by P-gp from the enterocytes into lumen (MAR12841), EC 3.6.3.44
   ATP [cytosol] + H2O [cytosol] + simvastatin lactone form [cytosol] → ADP [cytosol] + H+ [cytosol] + Pi [cytosol] + simvastatin lactone form [extracellular]
   Genes: ABCB1
   Evidence: PMID 15616150

564. uptake of simvastatin by enterocytes (MAR12846)
   simvastatin lactone form [extracellular] ⇌ simvastatin lactone form [cytosol]
   Evidence: PMID 16714062

565. conversion of simvastatin pro-drug to active form (MAR12844), EC 3.1.1.2
   H2O + simvastatin lactone form → H+ + simvastatin dihydroxy acid form  (cytosol)
   Genes: PON3
   Evidence: PMID 1976071, 9321523, 1971563, 11950779 Closed in the default model.

566. conversion of open acid form to lactone form of simvastatin (MAR12845)
   ATP + simvastatin dihydroxy acid form → AMP + PPi + simvastatin lactone form  (cytosol)
   Evidence: PMID 11950779 Closed in the default model.

567. SMVitr (MAR13012)
   simvastatin lactone form [cytosol] → simvastatin lactone form [endoplasmic reticulum] Closed in the default model.

568. SMVACIDitr (MAR13020)
   simvastatin dihydroxy acid form [cytosol] → simvastatin dihydroxy acid form [endoplasmic reticulum] Closed in the default model.

569. uptake of simvastatin by hepatocytes (MAR12847)
   HCO3- [cytosol] + simvastatin lactone form [extracellular] → HCO3- [extracellular] + simvastatin lactone form [cytosol]
   Genes: SLCO1B1
   Evidence: PMID 21245207, 19785645, 21942630 Closed in the default model.

570. uptake of tacrolimus by enterocytes (MAR12851)
   Tacrolimus [extracellular] ⇌ Tacrolimus [cytosol]
   Evidence: PMID 12676880

571. efflux of tacrolimus into intestinal lumen by P-gp (MAR12852)
   ATP [cytosol] + H2O [cytosol] + Tacrolimus [cytosol] → ADP [cytosol] + H+ [cytosol] + Pi [cytosol] + Tacrolimus [extracellular]
   Genes: ABCB1

572. TACRitr (MAR12982)
   Tacrolimus [cytosol] → Tacrolimus [endoplasmic reticulum] Closed in the default model.